A KEGG organism pathway
Organism: Yersinia pseudotuberculosis 1 (Prokaryotes > Bacteria > Enterobacteria > Yersinia)
Projected from a reference pathway through KEGG orthologs, so not all of it need apply to this organism.

## Reaction sequence 1
Step 1: L-Glutamine => Carbamoyl phosphate. 2 ATP + L-Glutamine + HCO3- + H2O <=> 2 ADP + Orthophosphate + L-Glutamate + Carbamoyl phosphate (R00575, EC 6.3.5.5). Catalysed by carbamoyl-phosphate synthase large subunit: carB (BZ23_101); carbamoyl-phosphate synthase small subunit: carA (BZ23_100).
Step 2: Carbamoyl phosphate => N-Carbamoyl-L-aspartate. Carbamoyl phosphate + L-Aspartate <=> Orthophosphate + N-Carbamoyl-L-aspartate (R01397, EC 2.1.3.2). Catalysed by aspartate carbamoyltransferase catalytic subunit: pyrB (BZ23_3127); aspartate carbamoyltransferase regulatory subunit: pyrI (BZ23_3128).
Step 3: N-Carbamoyl-L-aspartate <=> (S)-Dihydroorotate. (S)-Dihydroorotate + H2O <=> N-Carbamoyl-L-aspartate (R01993, EC 3.5.2.3). Catalysed by dihydroorotase: pyrC (BZ23_2062).
Step 4: (S)-Dihydroorotate <=> Orotate. (S)-Dihydroorotate + Quinone <=> Orotate + Hydroquinone (R01868, EC 1.3.5.2). Catalysed by dihydroorotate dehydrogenase: pyrD (BZ23_1052).
Step 5: Orotate + 5-Phospho-alpha-D-ribose 1-diphosphate <=> Orotidine 5'-phosphate. Orotidine 5'-phosphate + Diphosphate <=> Orotate + 5-Phospho-alpha-D-ribose 1-diphosphate (R01870, EC 2.4.2.10). Catalysed by orotate phosphoribosyltransferase: pyrE (BZ23_3658).
Step 6: Orotidine 5'-phosphate => UMP. Orotidine 5'-phosphate <=> UMP + CO2 (R00965, EC 4.1.1.23). Catalysed by orotidine-5'-phosphate decarboxylase: pyrF (BZ23_1714).

## Reaction sequence 2
Step 1: UDP => dUDP. dUDP + Thioredoxin disulfide + H2O <=> Thioredoxin + UDP (R02018, EC 1.17.4.1). Catalysed by ribonucleoside-diphosphate reductase alpha chain: BZ23_2543, BZ23_854; ribonucleoside-diphosphate reductase beta chain: BZ23_2544, nrdB (BZ23_853).
Step 2: dUDP <=> dUTP. ATP + dUDP <=> ADP + dUTP (R02331, EC 2.7.4.6). Catalysed by nucleoside-diphosphate kinase: ndk (BZ23_2431).
Step 3: dUTP => dUMP. dUTP + H2O <=> dUMP + Diphosphate (R02100, EC 3.6.1.23). Catalysed by dUTP diphosphatase: dut (BZ23_3660).
Step 4: dUMP => dTMP. dUMP + 5,10-Methylenetetrahydrofolate <=> Dihydrofolate + dTMP (R02101, EC 2.1.1.45). Catalysed by thymidylate synthase: thyA (BZ23_2630).
Step 5: dTMP => dTDP. ATP + dTMP <=> ADP + dTDP (R02094, EC 2.7.4.9). Catalysed by dTMP kinase: tmk (BZ23_2046).
Step 6: dTDP <=> dTTP. ATP + dTDP <=> ADP + dTTP (R02093, EC 2.7.4.6). Catalysed by nucleoside-diphosphate kinase: ndk.

## Reaction sequence 3
Step 1: UMP <=> UDP. ATP + UMP <=> ADP + UDP (R00158, EC 2.7.4.22). Catalysed by uridylate kinase: pyrH (BZ23_2595).
Step 2: UDP <=> UTP. ATP + UDP <=> ADP + UTP (R00156, EC 2.7.4.6). Catalysed by nucleoside-diphosphate kinase: ndk.
Step 3: UTP => CTP. ATP + UTP + Ammonia <=> ADP + Orthophosphate + CTP (R00571, EC 6.3.4.2). Catalysed by CTP synthase: pyrG (BZ23_230). Alternatively: ATP + UTP + L-Glutamine + H2O <=> ADP + Orthophosphate + CTP + L-Glutamate (R00573, EC 6.3.4.2). Catalysed by CTP synthase: pyrG.
Step 4: CTP <=> CDP. ATP + CDP <=> ADP + CTP (R00570, EC 2.7.4.6). Catalysed by nucleoside-diphosphate kinase: ndk.

## Reaction sequence 4
Step 1: ADP => dADP. dADP + Thioredoxin disulfide + H2O <=> Thioredoxin + ADP (R02017, EC 1.17.4.1). Catalysed by ribonucleoside-diphosphate reductase alpha chain: BZ23_2543, BZ23_854; ribonucleoside-diphosphate reductase beta chain: BZ23_2544, nrdB.
Step 2: dADP => dATP. ATP + dADP <=> ADP + dATP (R01137, EC 2.7.4.6). Catalysed by nucleoside-diphosphate kinase: ndk.
Step 3: New starting compound: GDP => dGDP. dGDP + Thioredoxin disulfide + H2O <=> GDP + Thioredoxin (R02019, EC 1.17.4.1). Catalysed by ribonucleoside-diphosphate reductase alpha chain: BZ23_2543, BZ23_854; ribonucleoside-diphosphate reductase beta chain: BZ23_2544, nrdB.
Step 4: dGDP => dGTP. ATP + dGDP <=> ADP + dGTP (R01857, EC 2.7.4.6). Catalysed by nucleoside-diphosphate kinase: ndk.
Step 5: New starting compound: CDP => dCDP. dCDP + Thioredoxin disulfide + H2O <=> Thioredoxin + CDP (R02024, EC 1.17.4.1). Catalysed by ribonucleoside-diphosphate reductase alpha chain: BZ23_2543, BZ23_854; ribonucleoside-diphosphate reductase beta chain: BZ23_2544, nrdB.
Step 6: dCDP <=> dCTP. ATP + dCDP <=> ADP + dCTP (R02326, EC 2.7.4.6). Catalysed by nucleoside-diphosphate kinase: ndk.
Step 7: New starting compound: UDP => dUDP. Reaction R02018 (BZ23_2543, BZ23_854, BZ23_2544, nrdB), as in step 1 of reaction sequence 2.
Step 8: dUDP <=> dUTP. Reaction R02331 (ndk), as in step 2 of reaction sequence 2.

## Further reactions
* 3-Oxopropanoate => 3-Hydroxypropanoate. 3-Hydroxypropanoate + NADP+ <=> 3-Oxopropanoate + NADPH + H+ (R09289, EC 1.1.1.-). Catalysed by 3-hydroxy acid dehydrogenase / malonic semialdehyde reductase: ydfG (BZ23_1763).
* Uracil => UMP. UMP + Diphosphate <=> Uracil + 5-Phospho-alpha-D-ribose 1-diphosphate (R00966, EC 2.4.2.9). Catalysed by uracil phosphoribosyltransferase: upp (BZ23_2381).
* UMP => Uridine. UMP + H2O <=> Uridine + Orthophosphate (R00963, EC 3.1.3.5, 3.1.3.-). Catalysed by 5'-nucleotidase: BZ23_650; 5'/3'-nucleotidase: surE (BZ23_249); pyrimidine 5'-nucleotidase: BZ23_1786; 5'-nucleotidase / UDP-sugar diphosphatase: BZ23_539.
* Uridine => UMP. ATP + Uridine <=> ADP + UMP (R00964, EC 2.7.1.48). Catalysed by uridine kinase: udk (BZ23_1153).
* UMP => Uracil. UMP + H2O <=> Uracil + D-Ribose 5-phosphate (R12955, EC 3.2.2.10). Catalysed by pyrimidine/purine-5'-nucleotide nucleosidase: BZ23_2607.
* Uridine => UMP. UTP + Uridine <=> UDP + UMP (R00967). Catalysed by uridine kinase: udk.
* Uridine => UMP. GTP + Uridine <=> GDP + UMP (R00968, EC 2.7.1.48). Catalysed by uridine kinase: udk.
* Uridine => UMP. ITP + Uridine <=> IDP + UMP (R00970). Catalysed by uridine kinase: udk.
* Uridine <=> Uracil. Uridine + Orthophosphate <=> Uracil + alpha-D-Ribose 1-phosphate (R01876, EC 2.4.2.2, 2.4.2.3). Catalysed by uridine phosphorylase: udp (BZ23_3878); purine/pyrimidine-nucleoside phosphorylase: BZ23_433.
* Uridine => UMP. dGTP + Uridine <=> dGDP + UMP (R01880). Catalysed by uridine kinase: udk.
* Uridine => UMP. dTTP + Uridine <=> dTDP + UMP (R02097). Catalysed by uridine kinase: udk.
* Uridine => UMP. dCTP + Uridine <=> dCDP + UMP (R02327). Catalysed by uridine kinase: udk.
* Uridine => UMP. dUTP + Uridine <=> dUDP + UMP (R02332). Catalysed by uridine kinase: udk.
* dUMP => dUDP. ATP + dUMP <=> ADP + dUDP (R02098, EC 2.7.4.9). Catalysed by dTMP kinase: tmk.
* dUMP => Deoxyuridine. dUMP + H2O <=> Deoxyuridine + Orthophosphate (R02102, EC 3.1.3.5, 3.1.3.89, 3.1.3.-). Catalysed by 5'-nucleotidase: BZ23_650; 5'/3'-nucleotidase: surE; 5'-nucleotidase: BZ23_673; 5'-deoxynucleotidase: BZ23_2170; pyrimidine 5'-nucleotidase: BZ23_1786; 5'-nucleotidase / UDP-sugar diphosphatase: BZ23_539.
* Deoxyuridine => dUMP. ATP + Deoxyuridine <=> ADP + dUMP (R02099, EC 2.7.1.21). Catalysed by thymidine kinase: BZ23_1667.
* Deoxyuridine <=> Uracil. Deoxyuridine + Orthophosphate <=> Uracil + 2-Deoxy-D-ribose 1-phosphate (R02484, EC 2.4.2.3, 2.4.2.4). Catalysed by uridine phosphorylase: udp; thymidine phosphorylase: deoA (BZ23_57).
* dTMP => Thymidine. dTMP + H2O <=> Thymidine + Orthophosphate (R01569, EC 3.1.3.5, 3.1.3.89, 3.1.3.-). Catalysed by 5'-nucleotidase: BZ23_650; 5'/3'-nucleotidase: surE; 5'-nucleotidase: BZ23_673; 5'-deoxynucleotidase: BZ23_2170; pyrimidine 5'-nucleotidase: BZ23_1786; 5'-nucleotidase / UDP-sugar diphosphatase: BZ23_539.
* Thymidine => dTMP. ATP + Thymidine <=> ADP + dTMP (R01567, EC 2.7.1.21). Catalysed by thymidine kinase: BZ23_1667.
* dTMP => Thymine. dTMP + H2O <=> Thymine + 2-Deoxy-D-ribose 1-phosphate (R12956, EC 3.2.2.10). Catalysed by pyrimidine/purine-5'-nucleotide nucleosidase: BZ23_2607.
* Thymidine <=> Thymine + 2-Deoxy-D-ribose 1-phosphate. Thymidine + Orthophosphate <=> Thymine + 2-Deoxy-D-ribose 1-phosphate (R01570, EC 2.4.2.2, 2.4.2.4). Catalysed by thymidine phosphorylase: deoA; purine/pyrimidine-nucleoside phosphorylase: BZ23_433.
* dTTP => dTMP. dTTP + H2O <=> dTMP + Diphosphate (R11323, EC 3.6.1.9, 3.6.1.-). Catalysed by nucleoside triphosphate diphosphatase: mazG (BZ23_229); nucleoside triphosphate pyrophosphatase: maf (BZ23_3161).
* UTP => UMP. UTP + H2O <=> UMP + Diphosphate (R00662, EC 3.6.1.9, 3.6.1.-). Catalysed by nucleoside triphosphate diphosphatase: mazG; nucleoside triphosphate pyrophosphatase: maf; UTP pyrophosphatase: BZ23_3068.
* UTP => dUTP. UTP + Formate <=> dUTP + CO2 + H2O (R11635, EC 1.1.98.6). Catalysed by ribonucleoside-triphosphate reductase (formate): nrdD (BZ23_4166).
* CTP => CMP. CTP + H2O <=> CMP + Diphosphate (R00515, EC 3.6.1.65, 3.6.1.9, 3.6.1.-). Catalysed by nucleoside triphosphate diphosphatase: mazG; nucleoside triphosphate pyrophosphatase: maf; (d)CTP diphosphatase: nudG (BZ23_1656).
* CMP => Cytosine. CMP + H2O <=> Cytosine + D-Ribose 5-phosphate (R00510, EC 3.2.2.10). Catalysed by pyrimidine/purine-5'-nucleotide nucleosidase: BZ23_2607.
* Cytosine => Uracil. Cytosine + H2O <=> Uracil + Ammonia (R00974, EC 3.5.4.1). Catalysed by cytosine/creatinine deaminase: codA (BZ23_3359).
* Cytosine <=> Cytidine. Cytidine + Orthophosphate <=> Cytosine + alpha-D-Ribose 1-phosphate (R02296, EC 2.4.2.2). Catalysed by purine/pyrimidine-nucleoside phosphorylase: BZ23_433.
* Cytidine => CMP. ATP + Cytidine <=> ADP + CMP (R00513, EC 2.7.1.48). Catalysed by uridine kinase: udk.
* CMP => Cytidine. CMP + H2O <=> Cytidine + Orthophosphate (R00511, EC 3.1.3.5, 3.1.3.-). Catalysed by 5'-nucleotidase: BZ23_650; 5'/3'-nucleotidase: surE; pyrimidine 5'-nucleotidase: BZ23_1786; 5'-nucleotidase / UDP-sugar diphosphatase: BZ23_539.
* Cytidine => CMP. UTP + Cytidine <=> UDP + CMP (R00516). Catalysed by uridine kinase: udk.
* CMP <=> CDP. ATP + CMP <=> ADP + CDP (R00512, EC 2.7.4.25). Catalysed by CMP/dCMP kinase: cmk (BZ23_1027).
* dCTP => dCMP. dCTP + H2O <=> dCMP + Diphosphate (R01668, EC 3.6.1.65). Catalysed by (d)CTP diphosphatase: nudG.
* dCMP => Deoxycytidine. dCMP + H2O <=> Deoxycytidine + Orthophosphate (R01664, EC 3.1.3.5, 3.1.3.89, 3.1.3.-). Catalysed by 5'-nucleotidase: BZ23_650; 5'/3'-nucleotidase: surE; 5'-nucleotidase: BZ23_673; 5'-deoxynucleotidase: BZ23_2170; pyrimidine 5'-nucleotidase: BZ23_1786; 5'-nucleotidase / UDP-sugar diphosphatase: BZ23_539.
* dCMP <=> dCDP. ATP + dCMP <=> ADP + dCDP (R01665, EC 2.7.4.25). Catalysed by CMP/dCMP kinase: cmk.
* 2'-Deoxy-5-hydroxymethylcytidine-5'-diphosphate => 2'-Deoxy-5-hydroxymethylcytidine-5'-triphosphate. 2'-Deoxy-5-hydroxymethylcytidine-5'-diphosphate + ATP <=> 2'-Deoxy-5-hydroxymethylcytidine-5'-triphosphate + ADP (R00139, EC 2.7.4.6). Catalysed by nucleoside-diphosphate kinase: ndk.
* Deoxycytidine => Deoxyuridine. Deoxycytidine + H2O <=> Deoxyuridine + Ammonia (R02485, EC 3.5.4.5). Catalysed by cytidine deaminase: cdd (BZ23_1144).
* dCTP => dUTP. dCTP + H2O <=> dUTP + Ammonia (R02325, EC 3.5.4.13). Catalysed by dCTP deaminase: dcd (BZ23_1154).
* Cytidine => CMP. GTP + Cytidine <=> GDP + CMP (R00517, EC 2.7.1.48). Catalysed by uridine kinase: udk.
* Cytidine => CMP. dATP + Cytidine <=> dADP + CMP (R01548). Catalysed by uridine kinase: udk.
* Cytidine => Uridine. Cytidine + H2O <=> Uridine + Ammonia (R01878, EC 3.5.4.5). Catalysed by cytidine deaminase: cdd.
* Cytidine => CMP. dGTP + Cytidine <=> dGDP + CMP (R02091). Catalysed by uridine kinase: udk.
* Cytidine => CMP. dCTP + Cytidine <=> dCDP + CMP (R02371). Catalysed by uridine kinase: udk.
* Cytidine => CMP. dUTP + Cytidine <=> dUDP + CMP (R02372). Catalysed by uridine kinase: udk.
* CTP => dCTP. CTP + Formate <=> dCTP + CO2 + H2O (R11636, EC 1.1.98.6). Catalysed by ribonucleoside-triphosphate reductase (formate): nrdD.
* 5-Methylcytosine => Thymine. 5-Methylcytosine + H2O <=> Thymine + Ammonia (R01411, EC 3.5.4.1). Catalysed by cytosine/creatinine deaminase: codA.
* 2',3'-Cyclic UMP => 3'-UMP. 2',3'-Cyclic UMP + H2O <=> 3'-UMP (R03538, EC 3.1.4.16). Catalysed by 2',3'-cyclic-nucleotide 2'-phosphodiesterase / 3'-nucleotidase: cpdB (BZ23_4090).
* 3'-UMP => Uridine. 3'-UMP + H2O <=> Uridine + Orthophosphate (R01877, EC 3.1.3.6). Catalysed by 2',3'-cyclic-nucleotide 2'-phosphodiesterase / 3'-nucleotidase: cpdB; 5'/3'-nucleotidase: surE.
* 2',3'-Cyclic CMP => 3'-CMP. 2',3'-Cyclic CMP + H2O <=> 3'-CMP (R03929, EC 3.1.4.16). Catalysed by 2',3'-cyclic-nucleotide 2'-phosphodiesterase / 3'-nucleotidase: cpdB.
* 3'-CMP => Cytidine. 3'-CMP + H2O <=> Cytidine + Orthophosphate (R02370, EC 3.1.3.6). Catalysed by 2',3'-cyclic-nucleotide 2'-phosphodiesterase / 3'-nucleotidase: cpdB; 5'/3'-nucleotidase: surE.

The pathway described above: Pyrimidine metabolism - Yersinia pseudotuberculosis 1
KEGG pathway ypc00240
Class: Metabolism > Nucleotide metabolism

## Modules complete in this genome
* De novo pyrimidine biosynthesis, glutamine (+ PRPP) => UMP (M00051)
* Pyrimidine ribonucleotide biosynthesis, UMP => UDP/UTP,CDP/CTP (M00052)
* Deoxyribonucleotide biosynthesis, ADP/GDP/CDP/UDP => dATP/dGTP/dCTP/dUTP (M00053)
* Pyrimidine deoxyribonucleotide biosynthesis, UDP => dTTP (M00938)
